One subsystem of AGORA2 Myroides odoratimimus CCUG 12901, a genome-scale metabolic model of Myroides odoratimimus CCUG 12901, version 2.01: 12 reactions and 14 genes.
Reactions are grouped by the subsystem they have in other AGORA2 strains.

- Aminoacetaldehyde + H2O + NAD+ <=> Glycine + 2 H+ + NADH in the cytoplasm. aldehyde dehydrogenase (aminoacetaldehyde, nad[c]) (EC 1.2.1.3), encoded by HMPREF9714_RS14105 or HMPREF9714_RS07865.
- Acetyl-CoA + Carboxybiotin-carboxyl-carrier protein => Holocarboxylase (biotin covalent bound to Lys residue of apoC) + Malonyl-CoA in the cytoplasm. Acetyl-CoA:carbon-dioxide ligase (ADP-forming) (EC 6.4.1.2), encoded by HMPREF9714_RS14020 and HMPREF9714_RS03695.
- CO2 + NADH + Succinyl-CoA => 2-Oxoglutarate + CoA + NAD+ in the cytoplasm. 2-Oxogluterate synthase (EC 1.2.4.2, 1.8.1.4, 2.3.1.61), encoded by HMPREF9714_RS02965 or HMPREF9714_RS09375 or HMPREF9714_RS02970.
- D-Glyceraldehyde + H+ + NADH <=> Glycerol + NAD+ in the cytoplasm. alcohol dehydrogenase (glycerol) (EC 1.1.1.1), encoded by HMPREF9714_RS11425.
- butanol + NAD+ <=> Butanal + H+ + NADH in the cytoplasm. alcohol dehydrogenase (butanol) (EC 1.1.1.-), encoded by unknown gene and HMPREF9714_RS00960.
- 2 Ferricytochrome c + D-lactate => 2 Ferrocytochrome C + 2 H+ + Pyruvate in the cytoplasm. D-Lactate dehydrogenase irreversible (EC 1.1.2.4, 1.1.2.5), encoded by HMPREF9714_RS02895.
- D-lactate + NAD+ <=> H+ + NADH + Pyruvate in the cytoplasm. D-Lactate Dehydrogenase (EC 1.1.1.28), encoded by HMPREF9714_RS02895.
- H2O + (S)-lactaldehyde + NAD+ => 2 H+ + L-lactate + NADH in the cytoplasm. Lactaldehyde Dehydrogenase (EC 1.2.1.22), encoded by HMPREF9714_RS00115.
- D-lactate + Ubiquinone-8 => Pyruvate + Ubiquinol-8 in the cytoplasm. D-lactate dehydrogenase (EC 1.1.2.4), encoded by HMPREF9714_RS02895.
- L-malate + NADP+ => CO2 + NADPH + Pyruvate in the cytoplasm. Malic Enzyme (NADP) (EC 1.1.1.40), encoded by HMPREF9714_RS03245.
- Dihydroxyacetone phosphate => methylglyoxal + phosphate in the cytoplasm. Methylglyoxal Synthase (EC 4.2.3.3), encoded by HMPREF9714_RS07455.
- Reduced glutathione + methylglyoxal => (R)-S-lactoylglutathionate(1-) in the cytoplasm. Lactoylglutathione Lyase (EC 4.4.1.5), encoded by HMPREF9714_RS15120.

Genes: HMPREF9714_RS14105, HMPREF9714_RS07865, HMPREF9714_RS14020, HMPREF9714_RS03695, HMPREF9714_RS02965, HMPREF9714_RS09375, HMPREF9714_RS02970, HMPREF9714_RS11425, HMPREF9714_RS00960, HMPREF9714_RS02895, HMPREF9714_RS00115, HMPREF9714_RS15120, HMPREF9714_RS03245, HMPREF9714_RS07455

Subsystem: Pyruvate metabolism